One subsystem of AGORA2 Escherichia coli 2864350, a genome-scale metabolic model of Escherichia coli 2864350, version 2.01: 184 reactions and 3 genes.

1. 1-hydroxy S-ibuprofen beta-glucuronidase
   1-hydroxy S-ibuprofen-glucuronide + H2O → 1-hydroxy S-ibuprofen + D-glucuronate + H+  (cytosol)
   Genes: 1116025.3.2095_56.peg

2. 1-OH-midazolam-glucuronide beta-glucuronidase
   1-OH-midazolam-glucuronide + H2O → 1-OH-midazolam + D-glucuronate  (cytosol)
   Genes: 1116025.3.2095_56.peg

3. 2-hydroxy-atorvastatin-acyl-glucuronide beta-glucuronidase
   2-hydroxy-atorvastatin-acyl-glucuronide + H2O → 2-hydroxy-atorvastatin-acid / ortho-hydroxy-atorvastatin acid + D-glucuronate + H+  (cytosol)
   Genes: 1116025.3.2095_56.peg

4. 2-hydroxy-atorvastatin-lactone-glucuronide beta-glucuronidase
   2-hydroxy-atorvastatin-lactone-glucuronide + H2O → 2-hydroxy-atorvastatin-lactone / ortho-hydroxy-atorvastatin lactone + D-glucuronate  (cytosol)
   Genes: 1116025.3.2095_56.peg

5. 2-hydroxy-S-ibuprofen beta-glucuronidase
   2-hydroxy S-ibuprofen-glucuronide + H2O → 2-hydroxy-S-ibuprofen + D-glucuronate + H+  (cytosol)
   Genes: 1116025.3.2095_56.peg

6. 2-Hydroxy Carbamazepine Glucuronide beta-glucuronidase
   2-Hydroxy Carbamazepine Glucuronide + H2O → 2-Hydroxycarbamazepine + D-glucuronate  (cytosol)
   Genes: 1116025.3.2095_56.peg

7. 2-Hydroxymetronidazole Glucuronide beta-glucuronidase
   2-Hydroxymetronidazole Glucuronide + H2O → 2-Hydroxymetronidazole + D-glucuronate  (cytosol)
   Genes: 1116025.3.2095_56.peg

8. 3-hydroxy S-ibuprofen beta-glucuronidase
   3-hydroxy S-ibuprofen-glucuronide + H2O → 3-hydroxy S-ibuprofen + D-glucuronate + H+  (cytosol)
   Genes: 1116025.3.2095_56.peg

9. 3-Hydroxy Carbamazepine Glucuronide beta-glucuronidase
   3-Hydroxy Carbamazepine Glucuronide + H2O → 3-Hydroxycarbamazepine + D-glucuronate  (cytosol)
   Genes: 1116025.3.2095_56.peg

10. 3-Hydroxydesloratadine Glucuronide beta-glucuronidase
   3-Hydroxydesloratadine Glucuronide + H2O → 3-Hydroxydesloratadine + D-glucuronate  (cytosol)
   Genes: 1116025.3.2095_56.peg

11. 3-Hydroxy N-Desethylamiodarone Glucuronide (3-Hydroxy_MDEA_Glc) (M15) beta-glucuronidase
   3-Hydroxy N-Desethylamiodarone Glucuronide (3-Hydroxy_MDEA_Glc) (M15) + H2O → 3-Hydroxy N-Desethylamiodarone (3-Hydroxy_MDEA) (M8) + D-glucuronate  (cytosol)
   Genes: 1116025.3.2095_56.peg

12. 3-Hydroxymorphinan O-Glucuronide beta-glucuronidase
   3-Hydroxymorphinan O-Glucuronide + H2O → 3-Hydroxymorphinan + D-glucuronate  (cytosol)
   Genes: 1116025.3.2095_56.peg

13. 4-Dehydroxytempol 1-O-Glucuronide beta-glucuronidase
   4-Dehydroxytempol 1-O-Glucuronide + H2O → 4-Dehydroxytempol + D-glucuronate + H+  (cytosol)
   Genes: 1116025.3.2095_56.peg

14. 4-OH-midazolam-glucuronide beta-glucuronidase
   4-OH-midazolam-glucuronide + H2O → 4-OH-midazolam + D-glucuronate  (cytosol)
   Genes: 1116025.3.2095_56.peg

15. 4-Hydroxydiclofenac Glucuronide beta-glucuronidase
   4-Hydroxydiclofenac Glucuronide + H2O → 4-Hydroxydiclofenac + D-glucuronate + H+  (cytosol)
   Genes: 1116025.3.2095_56.peg

16. 4-Hydroxybenzyl Ketoprofen Glucuronide beta-glucuronidase
   4-Hydroxybenzyl Ketoprofen Glucuronide + H2O → 4-Hydroxybenzyl Ketoprofen + D-glucuronate + H+  (cytosol)
   Genes: 1116025.3.2095_56.peg

17. 4-Hydroxy Levamisole Glucuronide beta-glucuronidase
   4-Hydroxy Levamisole Glucuronide + H2O → 4-Hydroxy Levamisole (M1) + D-glucuronate  (cytosol)
   Genes: 1116025.3.2095_56.peg

18. 4-Hydroxymethamphetamine Glucuronide beta-glucuronidase
   4-Hydroxymethamphetamine Glucuronide + H2O → 4-Hydroxymethamphetamine + D-glucuronate + H+  (cytosol)
   Genes: 1116025.3.2095_56.peg

19. 4-Hydroxypropranolol Glucuronide beta-glucuronidase
   4-Hydroxypropranolol Glucuronide + H2O → 4-Hydroxypropanolol + D-glucuronate  (cytosol)
   Genes: 1116025.3.2095_56.peg

20. 4-Hydroxy Triazolam Glucuronide beta-glucuronidase
   4-Hydroxy Triazolam Glucuronide + H2O → 4-Hydroxytriazolam + D-glucuronate  (cytosol)
   Genes: 1116025.3.2095_56.peg

21. 4-Hydroxyvoriconazole Glucuronide beta-glucuronidase
   4-Hydroxyvoriconazole Glucuronide + H2O → 4-Hydroxyvoriconazole + D-glucuronate + H+  (cytosol)
   Genes: 1116025.3.2095_56.peg

22. 5-hydroxy-fluvastatin-glucuronide beta-glucuronidase
   5-hydroxy-fluvastatin-glucuronide + H2O → 5-hydroxy-fluvastatin + D-glucuronate  (cytosol)
   Genes: 1116025.3.2095_56.peg

23. 5-Hydroxy-Sulfapyridine-O-Glucuronide beta-glucuronidase
   5-Hydroxy-Sulfapyridine-O-Glucuronide + H2O → 5-Hydroxy-Sulfapyridine + D-glucuronate + H+  (cytosol)
   Genes: 1116025.3.2095_56.peg

24. 6-beta-OH-gliclazide-glucuronide beta-glucuronidase
   6-beta-OH-gliclazide-glucuronide + H2O → 6-beta-OH-gliclazide + D-glucuronate  (cytosol)
   Genes: 1116025.3.2095_56.peg

25. 6-hydroxy-fluvastatin-glucuronide beta-glucuronidase
   6-hydroxy-fluvastatin-glucuronide + H2O → 6-hydroxy-fluvastatin + D-glucuronate  (cytosol)
   Genes: 1116025.3.2095_56.peg

26. 7-beta-OH-gliclazide beta-glucuronidase
   7-beta-OH-gliclazide-glucuronide + H2O → 7-beta-OH-gliclazide + D-glucuronate  (cytosol)
   Genes: 1116025.3.2095_56.peg

27. 7-hydroxy-Efavirenz Glucuronide beta-glucuronidase
   7-hydroxy-Efavirenz Glucuronide + H2O → 7-hydroxy-Efavirenz + D-glucuronate + H+  (cytosol)
   Genes: 1116025.3.2095_56.peg

28. 8 14-Dihydroxyefavirenz Glucuronide beta-glucuronidase
   8,14-Dihydroxyefavirenz Glucuronide + H2O → 8,14-Dihydroxyefavirenz + D-glucuronate + H+  (cytosol)
   Genes: 1116025.3.2095_56.peg

29. 8-hydroxy-Efavirenz Glucuronide beta-glucuronidase
   8-hydroxy-Efavirenz Glucuronide + H2O → 8-hydroxy-Efavirenz + D-glucuronate + H+  (cytosol)
   Genes: 1116025.3.2095_56.peg

30. 5-aminosalicylic acid acetylation
   5-Aminosalicylic Acid (Mesalamine) + Acetyl-CoA → N-Acetyl-5-Aminosalicylic Acid + CoA  (cytosol)
   Genes: 1116025.3.1956_48.peg

31. Acetaminophen glucuronide beta-glucuronidase
   Acetaminophen glucuronide + H2O → acetaminophen/ paracetamol + D-glucuronate  (cytosol)
   Genes: 1116025.3.2095_56.peg

32. Acetaminophen Glucuronide beta-glucuronidase
   Acetaminophen Glucuronide + H2O → acetaminophen/ paracetamol + D-glucuronate  (cytosol)
   Genes: 1116025.3.2095_56.peg

33. Acetyl 4-Aminobenzoylglycine Glucuronide beta-glucuronidase
   Acetyl 4-Aminobenzoylglycine Glucuronide + H2O → Acetyl 4-Aminobenzoylglycine + D-glucuronate  (cytosol)
   Genes: 1116025.3.2095_56.peg

34. Glycerone Phosphate Phosphohydrolase (Fostamatinib), periplasmatic
   O2 [periplasm] + R788 (Fostamatinib) [periplasm] → CO2 [periplasm] + H+ [cytosol] + phosphate [cytosol] + R406 [periplasm]

35. 4-Hydroxyalprazolam Glucuronide beta-glucuronidase
   4-Hydroxyalprazolam Glucuronide + H2O → 4-Hydroxyalprazolam + D-glucuronate  (cytosol)
   Genes: 1116025.3.2095_56.peg

36. Alpha-Hydroxyalprazolam Glucuronide beta-glucuronidase
   Alpha-Hydroxyalprazolam Glucuronide + H2O → Alpha-Hydroxyalprazolam + D-glucuronate  (cytosol)
   Genes: 1116025.3.2095_56.peg

37. Desmethylalfentanil Glucuronide (AM14 Glucuronide) beta-glucuronidase
   Desmethylalfentanil Glucuronide (AM14 Glucuronide) + H2O → Desmethylalfentanil (AM14) + D-glucuronate + H+  (cytosol)
   Genes: 1116025.3.2095_56.peg

38. AM1c-glucuronide (cyclosporine) beta-glucuronidase
   AM1c-glucuronide (cyclosporine) + H2O → AM1c (cyclosporine) + D-glucuronate  (cytosol)
   Genes: 1116025.3.2095_56.peg

39. N-(4-Hydroxyphenyl)Propanamide Glucuronide (AM5 Glucuronide) beta-glucuronidase
   N-(4-Hydroxyphenyl)Propanamide Glucuronide (AM5 Glucuronide) + H2O → N-(4-Hydroxyphenyl)Propanamide (AM5) + D-glucuronate + H+  (cytosol)
   Genes: 1116025.3.2095_56.peg

40. Desmethylnoralfentanil Glucuronide (AM6 Glucuronide) beta-glucuronidase
   Desmethylnoralfentanil Glucuronide (AM6 Glucuronide) + H2O → Desmethylnoralfentanil (AM6) + D-glucuronate + H+  (cytosol)
   Genes: 1116025.3.2095_56.peg

41. Carboxylamiodarone Glucuronide (M19) beta-glucuronidase
   Carboxylamiodarone Glucuronide (M19) + H2O → Carboxylamiodarone (M12) + D-glucuronate + H+  (cytosol)
   Genes: 1116025.3.2095_56.peg

42. Amiodarone Glucuronide (M16) beta-glucuronidase
   Amiodarone Glucuronide (M16) + H2O → Amiodarone + D-glucuronate + H+  (cytosol)
   Genes: 1116025.3.2095_56.peg

43. Amantadine M6 Glucuronide beta-glucuronidase
   Amantadine M6 Glucuronide + H2O → Oxidation Product Of M3 M6 + D-glucuronate  (cytosol)
   Genes: 1116025.3.2095_56.peg

44. 4-Aminobenzoylglycine Glucuronide beta-glucuronidase
   4-Aminobenzoylglycine Glucuronide + H2O → 4-Aminobenzoylglycine + D-glucuronate  (cytosol)
   Genes: 1116025.3.2095_56.peg

45. atorvastatin-acyl-glucuronide / G2 beta-glucuronidase
   atorvastatin-acyl-glucuronide / G2 → atorvastatin-lactone + D-glucuronate  (cytosol)
   Genes: 1116025.3.2095_56.peg

46. atorvastatin-ether-glucuronide -G1 beta-glucuronidase
   atorvastatin-ether-glucuronide -G1 + 2 H2O → atorvastatin-acid + 2 D-glucuronate  (cytosol)
   Genes: 1116025.3.2095_56.peg

47. atorvastatin-lactone-ether-glucuronide / G3 beta-glucuronidase
   atorvastatin-lactone-ether-glucuronide / G3 + H2O → atorvastatin-lactone + D-glucuronate  (cytosol)
   Genes: 1116025.3.2095_56.peg

48. Bis-(P-Hydroxy-Phenyl)-Pyridyl-2-Methane Glucuronide beta-glucuronidase
   Bis-(P-Hydroxy-Phenyl)-Pyridyl-2-Methane Glucuronide + H2O → (Bis-(P-Hydroxyphenyl)-Pyridyl-2-Methane + D-glucuronate + H+  (cytosol)
   Genes: 1116025.3.2095_56.peg

49. BILR M10 beta-glucuronidase
   BILR M10 + H2O → BILR 355 + D-glucuronate + H+  (cytosol)
   Genes: 1116025.3.2095_56.peg

50. BILR M12 beta-glucuronidase
   BILR M12 + H2O → BILR M7 + D-glucuronate + H+  (cytosol)
   Genes: 1116025.3.2095_56.peg

51. BILR M15 beta-glucuronidase
   BILR M15 + H2O → BILR M14 + D-glucuronate + H+  (cytosol)
   Genes: 1116025.3.2095_56.peg

52. BILR M16 beta-glucuronidase
   BILR M16 + H2O → BILR 355 + D-glucuronate + H+  (cytosol)
   Genes: 1116025.3.2095_56.peg

53. Bosentan Glucuronide beta-glucuronidase
   Bosentan Glucuronide + H2O → Bosentan + D-glucuronate + H+  (cytosol)
   Genes: 1116025.3.2095_56.peg

54. Benzoic Acid Glucuronide beta-glucuronidase
   Benzoic Acid Glucuronide + H2O → benzoate + D-glucuronate + H+  (cytosol)
   Genes: 1116025.3.2095_56.peg

55. Chloramphenicol Microbiota nitroreduction, periplasmatic
   Chloramphenicol [periplasm] + H+ [cytosol] + NADPH [cytosol] ⇌ H2O [cytosol] + NADP+ [cytosol] + Nitrosochloramphenicol [periplasm]

56. S-carboxy ibuprofen beta-glucuronidase
   S-carboxy ibuprofen glucuronide + H2O → S-carboxy ibuprofen + D-glucuronate + H+  (cytosol)
   Genes: 1116025.3.2095_56.peg

57. Carbamazepine Glucuronide beta-glucuronidase
   Carbamazepine Glucuronide + H2O → Carbamazepine + D-glucuronate  (cytosol)
   Genes: 1116025.3.2095_56.peg

58. Cytochrome Cbb3 oxidase (Ubiquinol), periplasmatic
   4 H+ [cytosol] + 0.5 O2 [cytosol] + Ubiquinol-8 [cytosol] → H2O [cytosol] + 4 H+ [periplasm] + Ubiquinone-8 [cytosol]

59. CD6168 Glucuronide beta-glucuronidase
   CD6168 Glucuronide + H2O → CD6168 + D-glucuronate + 2 H+  (cytosol)
   Genes: 1116025.3.2095_56.peg

60. Chloramphenicol 3-Glucuronide beta-glucuronidase
   Chloramphenicol 3-Glucuronide + H2O → Chloramphenicol + D-glucuronate  (cytosol)
   Genes: 1116025.3.2095_56.peg

61. Carboxycelecoxib Glucuronide beta-glucuronidase
   Carboxycelecoxib Glucuronide + H2O → Carboxycelecoxib + D-glucuronate + H+  (cytosol)
   Genes: 1116025.3.2095_56.peg

62. Celecoxib Glucuronide beta-glucuronidase
   Celecoxib Glucuronide + H2O → Celecoxib + D-glucuronate  (cytosol)
   Genes: 1116025.3.2095_56.peg

63. Clopidogrel Acyl-Beta-D-Glucuronide beta-glucuronidase
   Clopidogrel Acyl-Beta-D-Glucuronide + H2O → Clopidogrel Carboxylic Acid + D-glucuronate  (cytosol)
   Genes: 1116025.3.2095_56.peg

64. cerivastatin-M1-glucuronide beta-glucuronidase
   cerivastatin-M1-glucuronide + H2O → cerivastatin-M1 + D-glucuronate  (cytosol)
   Genes: 1116025.3.2095_56.peg

65. cerivastatin-M23-glucuronide beta-glucuronidase
   cerivastatin-M23-glucuronide + H2O → cerivastatin-M23 + D-glucuronate  (cytosol)
   Genes: 1116025.3.2095_56.peg

66. Clonazepam Microbiota nitroreduction, periplasmatic
   Clonazepam [periplasm] + 3 H+ [cytosol] + 3 NADPH [cytosol] ⇌ 7-Aminoclonazepam [periplasm] + 2 H2O [cytosol] + 3 NADP+ [cytosol]

67. Deaminated Amiodarone Glucuronide (M14) beta-glucuronidase
   Deaminated Amiodarone Glucuronide (M14) + H2O → Deaminated Amiodarone (M5) + D-glucuronate  (cytosol)
   Genes: 1116025.3.2095_56.peg

68. Diclofenac Acyl Glucuronide beta-glucuronidase
   Diclofenac Acyl Glucuronide + H2O → Diclofenac + D-glucuronate + H+  (cytosol)
   Genes: 1116025.3.2095_56.peg

69. Di-N-Desethylamiodarone Glucuronide Conjugate (DDEA_Glc) beta-glucuronidase
   Di-N-Desethylamiodarone Glucuronide Conjugate (DDEA_Glc) + H2O → Di-N-Desethylamiodarone (DDEA) + D-glucuronate  (cytosol)
   Genes: 1116025.3.2095_56.peg

70. Desmethylastemozole Glucuronide beta-glucuronidase
   Desmethylastemozole Glucuronide + H2O → Desmethylastemizole + D-glucuronate  (cytosol)
   Genes: 1116025.3.2095_56.peg

71. Digoxin 16-Glucuronide beta-glucuronidase
   Digoxin 16-Glucuronide + H2O → Digoxin + D-glucuronate + H+  (cytosol)
   Genes: 1116025.3.2095_56.peg

72. Deleobuvir Glucuronide beta-glucuronidase
   Deleobuvir Glucuronide + H2O → Deleobuvir + D-glucuronate + 2 H+  (cytosol)
   Genes: 1116025.3.2095_56.peg

73. Donepezil Metabolite M11 beta-glucuronidase
   Donepezil Metabolite M11 + H2O → 6-O-Desmethyldonepezil + D-glucuronate  (cytosol)
   Genes: 1116025.3.2095_56.peg

74. Donepezil Metabolite M12 beta-glucuronidase
   Donepezil Metabolite M12 + H2O → 5-O-Desmethyl Donepezil + D-glucuronate  (cytosol)
   Genes: 1116025.3.2095_56.peg

75. Donepezil Metabolite M13 beta-glucuronidase
   Donepezil Metabolite M13 + H2O → Donepezil Metabolite M9 + D-glucuronate  (cytosol)
   Genes: 1116025.3.2095_56.peg

76. Donepezil Metabolite M14 beta-glucuronidase
   Donepezil Metabolite M14 + H2O → Donepezil Metabolite M9 + D-glucuronate  (cytosol)
   Genes: 1116025.3.2095_56.peg

77. Etravarine Dihydroxylated Glucuronide beta-glucuronidase
   Etravarine Dihydroxylated Glucuronide + H2O → Etravarine Dihydroxylated (M4, M5, M6) + D-glucuronate + H+  (cytosol)
   Genes: 1116025.3.2095_56.peg

78. Dihydroxyvoriconazole Glucuronide beta-glucuronidase
   Dihydroxyvoriconazole Glucuronide + H2O → Dihydroxyvoriconazole + D-glucuronate + H+  (cytosol)
   Genes: 1116025.3.2095_56.peg

79. Dextrorphan O-Glucuronide beta-glucuronidase
   Dextrorphan O-Glucuronide + H2O → Dextrorphan + D-glucuronate + H+  (cytosol)
   Genes: 1116025.3.2095_56.peg

80. Efavirenz Glucuronide beta-glucuronidase
   Efavirenz Glucuronide + H2O → Efavirenz + D-glucuronate + H+  (cytosol)
   Genes: 1116025.3.2095_56.peg

81. Eltrombopag Glucuronide (M2) beta-glucuronidase
   Eltrombopag Glucuronide (M2) + H2O → Eltrombopag + D-glucuronate + H+  (cytosol)
   Genes: 1116025.3.2095_56.peg

82. Eltrombopag M4 (Glucuronide Conjugate) beta-glucuronidase
   Eltrombopag M4 (Glucuronide Conjugate) + H2O → D-glucuronate + H+ + Sb_Y (Intermediate Of M4)  (cytosol)
   Genes: 1116025.3.2095_56.peg

83. Estradiol-17-glucuronide beta-glucuronidase
   17beta-estradiol 3-glucosiduronic acid + H2O → Estradiol c + D-glucuronate + H+  (cytosol)
   Genes: 1116025.3.2095_56.peg

84. Estriol-16-glucuronide beta-glucuronidase
   16-Glucuronide-estriol + H2O → Estriol c + D-glucuronate + H+  (cytosol)
   Genes: 1116025.3.2095_56.peg

85. Estrone-3-glucuronide beta-glucuronidase
   estrone 3-glucosiduronic acid + H2O → Estrone cytosol + D-glucuronate + H+  (cytosol)
   Genes: 1116025.3.2095_56.peg

86. Ezetimibe Glucuronide beta-glucuronidase
   Ezetimibe Glucuronide + H2O → Ezetimibe + D-glucuronate  (cytosol)
   Genes: 1116025.3.2095_56.peg

87. Cytosine Deaminase (5-Fluorocytosine)
   5-Fluorocytosine + H2O + H+ → 5-Fluorouracil + Ammonium  (cytosol)
   Genes: 1116025.3.794.peg

88. Cytosine Deaminase (5-Fluorocytosine), periplasmatic
   5-Fluorocytosine + H2O + H+ → 5-Fluorouracil + Ammonium  (periplasm)

89. fluvstatin-glucuronide beta-glucuronidase
   fluvstatin-glucuronide + H2O → fluvastatin + D-glucuronate  (cytosol)
   Genes: 1116025.3.2095_56.peg

90. des-isopropyl-dihydro-fluvastatin-tetranor-glucuronide beta-glucuronidase
   des-isopropyl-dihydro-fluvastatin-tetranor-glucuronide + H2O → des-isopropyl-dihydro-fluvastatin-tetranor + D-glucuronate  (cytosol)
   Genes: 1116025.3.2095_56.peg

91. Galantamine Glucuronide beta-glucuronidase
   Galantamine Glucuronide + H2O → D-glucuronate + Galantamine  (cytosol)
   Genes: 1116025.3.2095_56.peg

92. Gemfibrozil 1-O-Beta-Glucuronide beta-glucuronidase
   Gemfibrozil 1-O-Beta-Glucuronide + H2O → D-glucuronate + Gemfibrozil + H+  (cytosol)
   Genes: 1116025.3.2095_56.peg

93. M3 Glucuronide beta-glucuronidase
   M3 Glucuronide + H2O → D-glucuronate + Gemfibrozil M3 (Benzoic Acid Metabolite) + H+  (cytosol)
   Genes: 1116025.3.2095_56.peg

94. M2 Glucuronide beta-glucuronidase
   M2 Glucuronide + H2O → D-glucuronate + Gemfibrozil M2 (Benzyl Alcohol Metabolite) + H+  (cytosol)
   Genes: 1116025.3.2095_56.peg

95. M1 Glucuronide beta-glucuronidase
   M1 Glucuronide + H2O → D-glucuronate + Gemfibrozil M1 (4-Ring Hydroxylated Metabolite) + H+  (cytosol)
   Genes: 1116025.3.2095_56.peg

96. glucuronide-thiomethyl-acetaminophen conjugate beta-glucuronidase
   glucuronide-thiomethyl-acetaminophen conjugate + H2O → D-glucuronate + thiomethyl-conjugate-acetaminophen  (cytosol)
   Genes: 1116025.3.2095_56.peg

97. H+/K+ Gastric/Non-Gastric P-ATPase And ABC ATPase, periplasmatic, EC 3.6.3.10, 3.6.3.12
   ATP [cytosol] + H2O [cytosol] + potassium [periplasm] → ADP [cytosol] + H+ [periplasm] + potassium [cytosol] + phosphate [cytosol]

98. Hesperetin 3 7-Diglucuronide beta-glucuronidase
   H2O + Hesperetin 3,7-Diglucuronide → D-glucuronate + Hesperetin 7-O-Glucuronide (Aglycone Of Hesperidin)  (cytosol)
   Genes: 1116025.3.2095_56.peg

99. Hesperetin 7-O-Glucuronide (Aglycone Of Hesperidin) beta-glucuronidase
   H2O + Hesperetin 7-O-Glucuronide (Aglycone Of Hesperidin) → D-glucuronate + Hesperetin  (cytosol)
   Genes: 1116025.3.2095_56.peg

100. Hesperetin 3 7-Diglucuronide beta-glucuronidase
   H2O + Hesperetin 3,7-Diglucuronide → D-glucuronate + Hesperetin 3-O-Glucuronide (Aglycone Of Hesperidin)  (cytosol)
   Genes: 1116025.3.2095_56.peg

101. Hesperetin 3-O-Glucuronide (Aglycone Of Hesperidin) beta-glucuronidase
   H2O + Hesperetin 3-O-Glucuronide (Aglycone Of Hesperidin) → D-glucuronate + Hesperetin  (cytosol)
   Genes: 1116025.3.2095_56.peg

102. Hesperetin 3-O-Glucuronide 7-Sulfate beta-glucuronidase
   H2O + Hesperetin 3-O-Glucuronide 7-Sulfate → D-glucuronate + H+ + Hesperetin 7-O-Sulfate  (cytosol)
   Genes: 1116025.3.2095_56.peg

103. Hesperetin 7-O-Glucuronide 3-Sulfate beta-glucuronidase
   H2O + Hesperetin 7-O-Glucuronide 3-Sulfate → D-glucuronate + H+ + Hesperetin 3-O-Sulfate  (cytosol)
   Genes: 1116025.3.2095_56.peg

104. ibuprofen acyl glucuronide beta-glucuronidase
   H2O + ibuprofen acyl glucuronide → D-glucuronate + H+ + ibuprofen-S  (cytosol)
   Genes: 1116025.3.2095_56.peg

105. Indomethacin Glucuronide beta-glucuronidase
   H2O + Indomethacin Glucuronide → D-glucuronate + H+ + Indomethacin  (cytosol)
   Genes: 1116025.3.2095_56.peg

106. Indanyl Glucuronide M1 beta-glucuronidase
   H2O + Indanyl Glucuronide M1 → D-glucuronate + H+ + Indinavir  (cytosol)
   Genes: 1116025.3.2095_56.peg

107. 5-aminosalicylic acid acetylation
   Acetyl-CoA + Isoniazid ⇌ N-Acetylisoniazid + CoA  (cytosol)
   Genes: 1116025.3.1956_48.peg

108. Isosorbide 5-Mononitrate 2-Beta-D-Glucuronide beta-glucuronidase
   H2O + Isosorbide 5-Mononitrate 2-Beta-D-Glucuronide → D-glucuronate + Isosorbide 5-Mononitrate  (cytosol)
   Genes: 1116025.3.2095_56.peg

109. Ketoprofen Glucuronide beta-glucuronidase
   H2O + Ketoprofen Glucuronide → D-glucuronate + H+ + Ketoprofen (2-(3-Benzoylphenyl)Propionic Acid)  (cytosol)
   Genes: 1116025.3.2095_56.peg

110. Losartan-N1-glucuronide beta-glucuronidase
   H2O + Losartan-N1-glucuronide → D-glucuronate + H+ + Losartan  (cytosol)
   Genes: 1116025.3.2095_56.peg

111. Losartan-M4 (glucuronide derivative) beta-glucuronidase
   H2O + Losartan-M4 (glucuronide derivative) → D-glucuronate + H+ + Losartan-E3174/ losartan-M6  (cytosol)
   Genes: 1116025.3.2095_56.peg

112. Losartan-N2-glucuronide / Losartan-M7 beta-glucuronidase
   H2O + Losartan-N2-glucuronide / Losartan-M7 → D-glucuronate + H+ + Losartan  (cytosol)
   Genes: 1116025.3.2095_56.peg

113. Midazolam-glucuronide beta-glucuronidase
   H2O + Midazolam-Glucuronide → D-glucuronate + H+ + Midazolam  (cytosol)
   Genes: 1116025.3.2095_56.peg

114. Midazolam Glucuronide beta-glucuronidase
   H2O + Midazolam Glucuronide → D-glucuronate + Midazolam  (cytosol)
   Genes: 1116025.3.2095_56.peg

115. Misonidazole Glucuronide beta-glucuronidase
   H2O + Misonidazole Glucuronide → D-glucuronate + Misonidazole  (cytosol)
   Genes: 1116025.3.2095_56.peg

116. Morphine 3-Glucuronide beta-glucuronidase
   H2O + Morphine 3-Glucuronide → D-glucuronate + H+ + Morphine  (cytosol)
   Genes: 1116025.3.2095_56.peg

117. Morphine 6-Glucuronide beta-glucuronidase
   H2O + Morphine 6-Glucuronide → D-glucuronate + H+ + Morphine  (cytosol)
   Genes: 1116025.3.2095_56.peg

118. Metronidazole Beta-D-Glucuronide beta-glucuronidase
   H2O + Metronidazole Beta-D-Glucuronide → D-glucuronate + Metronidazole  (cytosol)
   Genes: 1116025.3.2095_56.peg

119. Nisoldipine (M5) Glucuronide beta-glucuronidase
   H2O + Nisoldipine (M5) Glucuronide → D-glucuronate + H+ + Nisoldipine (M5)  (cytosol)
   Genes: 1116025.3.2095_56.peg

120. Norverapamil Glucuronide beta-glucuronidase
   H2O + H+ + Norverapamil Glucuronide → D-glucuronate + Norverapamil  (cytosol)
   Genes: 1116025.3.2095_56.peg

121. beta-glucuronidase reaction product export Norverapamil, periplasmatic
   Norverapamil [cytosol] → Norverapamil [periplasm]

122. Nitrazepam Microbiota nitroreduction, periplasmatic
   3 H+ [periplasm] + 3 NADPH [cytosol] + Nitrazepam, Benzalin, Neozepam [periplasm] ⇌ 7-Amino Nitrozepam [periplasm] + 2 H2O [periplasm] + 3 NADP+ [cytosol]

123. N-Hydroxylated Phenacetin Glucuronide beta-glucuronidase
   N-Hydroxylated Phenacetin Glucuronide + H2O → N-Hydroxylated Phenacetin + D-glucuronate  (cytosol)
   Genes: 1116025.3.2095_56.peg

124. O-Desmethylepigalantamine Glucuronide beta-glucuronidase
   H2O + O-Desmethylepigalantamine Glucuronide → D-glucuronate + O-Desmethylepigalantamine  (cytosol)
   Genes: 1116025.3.2095_56.peg

125. O-Desmethylgalantamine Glucuronide beta-glucuronidase
   H2O + O-Desmethylgalantamine Glucuronide → D-glucuronate + O-Desmethylgalantamine  (cytosol)
   Genes: 1116025.3.2095_56.peg

126. Etravarine Monohydroxylated Glucuronide (M7) beta-glucuronidase
   H2O + Etravarine Monohydroxylated Glucuronide (M7) → D-glucuronate + H+ + Etravarine Monohydroxylated (M1, M2, M3)  (cytosol)
   Genes: 1116025.3.2095_56.peg

127. Phenobarbital O-Glucuronide beta-glucuronidase
   H2O + Phenobarbital O-Glucuronide → D-glucuronate + P-Hydroxyphenobarbital  (cytosol)
   Genes: 1116025.3.2095_56.peg

128. 3-(3-Hydroxyphenyl)Propionate Glucuronide beta-glucuronidase
   H2O + 3-(3-Hydroxyphenyl)Propionate Glucuronide → D-glucuronate + p-hydroxyphenylpropionic acid  (cytosol)
   Genes: 1116025.3.2095_56.peg

129. Phenacetin Glucuronide beta-glucuronidase
   H2O + Phenacetin Glucuronide → N-Hydroxylated Phenacetin + D-glucuronate  (cytosol)
   Genes: 1116025.3.2095_56.peg

130. Probenecid Acyl Beta-D-Glucuronide beta-glucuronidase
   H2O + Probenecid Acyl Beta-D-Glucuronide → D-glucuronate + H+ + Probenecid  (cytosol)
   Genes: 1116025.3.2095_56.peg

131. Prontosil Glucuronide beta-glucuronidase
   H2O + Prontosil Glucuronide → D-glucuronate + Prontosil  (cytosol)
   Genes: 1116025.3.2095_56.peg

132. Propranolol Glucuronide beta-glucuronidase
   H2O + Propranolol Glucuronide → D-glucuronate + Propranolol  (cytosol)
   Genes: 1116025.3.2095_56.peg

133. Paroxetine Mii Glucuronide beta-glucuronidase
   H2O + Paroxetine Mii Glucuronide → D-glucuronate + H+ + Paroxetine Mii  (cytosol)
   Genes: 1116025.3.2095_56.peg

134. Paroxetine Mi Glucuronide beta-glucuronidase
   H2O + Paroxetine Mi Glucuronide → D-glucuronate + H+ + Paroxetine Mi  (cytosol)
   Genes: 1116025.3.2095_56.peg

135. pitavastatin-glucuronide beta-glucuronidase
   2 H2O + pitavastatin-glucuronide → 2 D-glucuronate + 2 H+ + pitavastatin  (cytosol)
   Genes: 1116025.3.2095_56.peg

136. pravastatin glucuronide beta-glucuronidase
   H2O + pravastatin glucuronide → D-glucuronate + pravastatin  (cytosol)
   Genes: 1116025.3.2095_56.peg

137. Lactam N-Glucuronide Of R406 beta-glucuronidase
   H2O + Lactam N-Glucuronide Of R406 → D-glucuronate + H+ + R406  (cytosol)
   Genes: 1116025.3.2095_56.peg

138. Glucuronide R529 beta-glucuronidase
   H2O + Glucuronide R529 → D-glucuronate + H+ + R529  (cytosol)
   Genes: 1116025.3.2095_56.peg

139. Regorafenib-glucuronide beta-glucuronidase
   H2O + regorafenib-N-ß-glucuronide → D-glucuronate + H+ + Regorafenib  (cytosol)
   Genes: 1116025.3.2095_56.peg

140. Repaglinide Acyl-Beta-D-Glucuronide beta-glucuronidase
   H2O + Repaglinide Acyl-Beta-D-Glucuronide → D-glucuronate + H+ + Repaglinide  (cytosol)
   Genes: 1116025.3.2095_56.peg

141. SKF 104557 Carbamyl Glucuronide beta-glucuronidase
   H2O + SKF 104557 Carbamyl Glucuronide → CO2 + D-glucuronate + H+ + SKF 104557 (N-Despropyl Ropinirole)  (cytosol)
   Genes: 1116025.3.2095_56.peg

142. SKF 96990 Glucuronide beta-glucuronidase
   H2O + SKF 96990 Glucuronide → D-glucuronate + SKF 96990  (cytosol)
   Genes: 1116025.3.2095_56.peg

143. SKF 89124 Glucuronide beta-glucuronidase
   H2O + SKF 89124 Glucuronide → D-glucuronate + Hydroxy Ropinirole  (cytosol)
   Genes: 1116025.3.2095_56.peg

144. rosuvastatin-glucuronide beta-glucuronidase
   2 H2O + rosuvastatin-glucuronide → 2 D-glucuronate + 2 H+ + rosuvastatin  (cytosol)
   Genes: 1116025.3.2095_56.peg

145. R-6-Hydroxywarfarin Glucuronate beta-glucuronidase
   R-6-Hydroxywarfarin Glucuronate + H2O → R-6-Hydroxywarfarin + D-glucuronate + 2 H+  (cytosol)
   Genes: 1116025.3.2095_56.peg

146. R-7-Hydroxy Warfarin Glucuronate beta-glucuronidase
   R-7-Hydroxy Warfarin Glucuronate + H2O → R-7-Hydroxywarfarin + D-glucuronate + 2 H+  (cytosol)
   Genes: 1116025.3.2095_56.peg

147. R-8-Hydroxywarfarin Glucuronate beta-glucuronidase
   R-8-Hydroxywarfarin Glucuronate + H2O → R-8-Hydroxywarfarin + D-glucuronate + 2 H+  (cytosol)
   Genes: 1116025.3.2095_56.peg

148. SCH 488128 beta-glucuronidase
   H2O + SCH 488128 → Ezetimibe + D-glucuronate  (cytosol)
   Genes: 1116025.3.2095_56.peg

149. SCH 57871 Glucuronide beta-glucuronidase
   H2O + SCH 57871 Glucuronide → D-glucuronate + SCH 57871  (cytosol)
   Genes: 1116025.3.2095_56.peg

150. Selenate reductase (2-demethylmenaquinone), periplasmatic
   2-Demethylmenaquinol 8 [cytosol] + selenate [periplasm] → 2-Demethylmenaquinone 8 [cytosol] + H2O [periplasm] + selenite [periplasm]

151. Selenate reductase (Menaquinol), periplasmatic
   Menaquinol 8 [cytosol] + selenate [periplasm] → H2O [periplasm] + Menaquinone 8 [cytosol] + selenite [periplasm]

152. Nw 1689 Acyl Glucuronide beta-glucuronidase
   H2O + Nw 1689 Acyl Glucuronide → D-glucuronate + H+ + Nw 1689 (N-Dealkylated Safinamide)  (cytosol)
   Genes: 1116025.3.2095_56.peg

153. Sulfathiazole Glucuronide beta-glucuronidase
   H2O + Sulfathiazole Glucuronide → D-glucuronate + Sulfathiazole  (cytosol)
   Genes: 1116025.3.2095_56.peg

154. simvastatin-acyl-glucuronide beta-glucuronidase
   H2O + simvastatin-acyl-glucuronide → D-glucuronate + H+ + simvastatin dihydroxy acid form  (cytosol)
   Genes: 1116025.3.2095_56.peg

155. 2-Sulfamoylacetylphenol Glucuronide beta-glucuronidase
   H2O + 2-Sulfamoylacetylphenol Glucuronide → D-glucuronate + H+ + 2-Sulfamoylacetylphenol  (cytosol)
   Genes: 1116025.3.2095_56.peg

156. SN38 glucuronide beta-glucuronidase
   H2O + SN38 glucuronide → D-glucuronate + H+ + SN-38  (cytosol)
   Genes: 1116025.3.2095_56.peg

157. Sulfinpyrazone Glucuronide beta-glucuronidase
   H2O + Sulfinpyrazone Glucuronide → D-glucuronate + Sulfinpyrazone  (cytosol)
   Genes: 1116025.3.2095_56.peg

158. Sulfinpyrazone Sulfone Glucuronide beta-glucuronidase
   H2O + Sulfinpyrazone Sulfone Glucuronide → D-glucuronate + Sulfinpyrazone Sulfone  (cytosol)
   Genes: 1116025.3.2095_56.peg

159. Sitagliptin M3 (Ether Glucuronide Conjugate Of A Hydroxylated Derivative) beta-glucuronidase
   H2O + Sitagliptin M3 (Ether Glucuronide Conjugate Of A Hydroxylated Derivative) → D-glucuronate + Sitagliptin  (cytosol)
   Genes: 1116025.3.2095_56.peg

160. Sitagliptin M4 (N-Carbomyl Glucuronide Conjugate) beta-glucuronidase
   H2O + H+ + Sitagliptin M4 (N-Carbomyl Glucuronide Conjugate) → CO2 + D-glucuronate + Sitagliptin  (cytosol)
   Genes: 1116025.3.2095_56.peg

161. S-4-Hydroxywarfarin Glucuronate beta-glucuronidase
   S-4-Hydroxywarfarin Glucuronate + H2O → S-4-Hydroxywarfarin + D-glucuronate + 2 H+  (cytosol)
   Genes: 1116025.3.2095_56.peg

162. S-6-Hydroxywarfarin Glucuronate beta-glucuronidase
   S-6-Hydroxywarfarin Glucuronate + H2O → S-6-Hydroxywarfarin + D-glucuronate + 2 H+  (cytosol)
   Genes: 1116025.3.2095_56.peg

163. N-(2-Methyl-3-Chlorophenyl)-Anthranilic Acid beta-glucuronidase
   H2O + N-(2-Methyl-3-Chlorophenyl)-Anthranilic Acid → D-glucuronate + H+ + Tolfenamic Acid  (cytosol)
   Genes: 1116025.3.2095_56.peg

164. Troglitazone Glucuronide beta-glucuronidase
   H2O + Troglitazone Glucuronide → D-glucuronate + Troglitazone  (cytosol)
   Genes: 1116025.3.2095_56.peg

165. NAD(P) transhydrogenase, periplasmatic, EC 1.6.1.1
   2 H+ [periplasm] + NADH [cytosol] + NADP+ [cytosol] → 2 H+ [cytosol] + NAD+ [cytosol] + NADPH [cytosol]

166. N-(2-Hydroxymethyl-3-Chlorophenyl)-Anthranilic Acid beta-glucuronidase
   H2O + N-(2-Hydroxymethyl-3-Chlorophenyl)-Anthranilic Acid → D-glucuronate + H+ + Tolfenamic Acid 2  (cytosol)
   Genes: 1116025.3.2095_56.peg

167. N-(2-Hydroxymethyl-3-Chloro-4-Hydroxyphenyl)-Anthranilic Acid beta-glucuronidase
   H2O + N-(2-Hydroxymethyl-3-Chloro-4-Hydroxyphenyl)-Anthranilic Acid → D-glucuronate + H+ + Tolfenamic Acid 2A  (cytosol)
   Genes: 1116025.3.2095_56.peg

168. N-(2-Formyl-3-Chlorophenyl) Anthranilic Acid beta-glucuronidase
   H2O + N-(2-Formyl-3-Chlorophenyl) Anthranilic Acid → D-glucuronate + H+ + Tolfenamic Acid 3  (cytosol)
   Genes: 1116025.3.2095_56.peg

169. Tolfenamic Acid M4A beta-glucuronidase
   H2O + Tolfenamic Acid M4A → D-glucuronate + H+ + Tolfenamic Acid 1A  (cytosol)
   Genes: 1116025.3.2095_56.peg

170. N-(2-Methyl-3- Chloro-4-Hydroxyphenyl)-Anthranilic Acid beta-glucuronidase
   H2O + N-(2-Methyl-3- Chloro-4-Hydroxyphenyl)-Anthranilic Acid → D-glucuronate + H+ + Tolfenamic Acid 1A  (cytosol)
   Genes: 1116025.3.2095_56.peg

171. Tolfenamic Acid M5A beta-glucuronidase
   H2O + Tolfenamic Acid M5A → D-glucuronate + Tolfenamic Acid 1B  (cytosol)
   Genes: 1116025.3.2095_56.peg

172. Tolfenamic Acid M5B beta-glucuronidase
   H2O + Tolfenamic Acid M5B → D-glucuronate + N-(2-Methyl-3-Chloro-5-Hydroxyphenyl)-Anthranilic Acid  (cytosol)
   Genes: 1116025.3.2095_56.peg

173. N-(2-Methyl-3-Chloro-5-Hydroxyphenyl)-Anthranilic Acid beta-glucuronidase
   H2O + N-(2-Methyl-3-Chloro-5-Hydroxyphenyl)-Anthranilic Acid → D-glucuronate + H+ + Tolfenamic Acid 1B  (cytosol)
   Genes: 1116025.3.2095_56.peg

174. N-(2-Carboxy-3-Chlorophenyl)-Anthranilic Acid beta-glucuronidase
   H2O + N-(2-Carboxy-3-Chlorophenyl)-Anthranilic Acid → D-glucuronate + H+ + Tolfenamic Acid 4  (cytosol)
   Genes: 1116025.3.2095_56.peg

175. N-(2-Methyl-3-Chloro-4-Metoxyphenyl)-Anthranilic Acid beta-glucuronidase
   H2O + N-(2-Methyl-3-Chloro-4-Metoxyphenyl)-Anthranilic Acid → D-glucuronate + H+ + Tolfenamic Acid 1X  (cytosol)
   Genes: 1116025.3.2095_56.peg

176. Telmisartan Glucuronide beta-glucuronidase
   H2O + Telmisartan Glucuronide → D-glucuronate + H+ + Telmisartan  (cytosol)
   Genes: 1116025.3.2095_56.peg

177. Tolcapone N-Acetyl Amino Glucuronide beta-glucuronidase
   H2O + Tolcapone N-Acetyl Amino Glucuronide → D-glucuronate + Tolcapone N-Acetyl Amino Metabolite  (cytosol)
   Genes: 1116025.3.2095_56.peg

178. Tolcapone Amine Glucuronide beta-glucuronidase
   H2O + Tolcapone Amine Glucuronide → D-glucuronate + Tolcapone Amine Derivative  (cytosol)
   Genes: 1116025.3.2095_56.peg

179. Tolcapone 3-Beta-D-Glucuronide beta-glucuronidase
   H2O + Tolcapone 3-Beta-D-Glucuronide → D-glucuronate + Tolcapone  (cytosol)
   Genes: 1116025.3.2095_56.peg

180. Tempol 1-O-Glucuronide And 4-O-Glucoside beta-glucuronidase
   H2O + Tempol 1-O-Glucuronide And 4-O-Glucoside → D-glucuronate + H+ + Tempol 4-O-Glucoside  (cytosol)
   Genes: 1116025.3.2095_56.peg

181. Tempol 4-O-Glucuronide beta-glucuronidase
   H2O + Tempol 4-O-Glucuronide → D-glucuronate + H+ + Tempol Hydroxylamine  (cytosol)
   Genes: 1116025.3.2095_56.peg

182. thiomethyl-sulphoxide-acetaminophen-glucuronide beta-glucuronidase
   H2O + thiomethyl-sulphoxide-acetaminophen-glucuronide → D-glucuronate + thiomethyl-sulphoxide-conjugate-acetaminophen  (cytosol)
   Genes: 1116025.3.2095_56.peg

183. Eltrombopag M3 (Glucuronide Conjugate) beta-glucuronidase
   2 S-Adenosyl-L-homocysteine + Eltrombopag M3 (Glucuronide Conjugate) + 4 H+ + 2 NADH → 2 S-Adenosyl-L-methionine + D-glucuronate + 2 NAD+ + Sb-611855 (Intermediate Of M3)  (cytosol)
   Genes: 1116025.3.2095_56.peg

184. glucuronide-conjugate of 3-methoxy-acetaminophen beta-glucuronidase
   S-Adenosyl-L-methionine + glucuronide-conjugate of 3-methoxy-acetaminophen + H2O → 3-methoxy-acetaminophen + S-Adenosyl-L-homocysteine + D-glucuronate + H+  (cytosol)
   Genes: 1116025.3.2095_56.peg

Subsystem: Drug metabolism